One subsystem of AGORA2 Escherichia coli STEC H 1 8, a genome-scale metabolic model of Escherichia coli STEC H 1 8, version 2.01: 13 reactions and 13 genes.

- N-acetylneuraminate => N-acetyl-D-mannosamine + Pyruvate in the cytosol. N-Acetylneuraminate lyase (EC 4.1.3.3), encoded by ECSTECH18_RS10255. Rhea 23299; KEGG R01811; MetaNetX MNXR95296.
- N-acetyl-D-mannosamine + ATP => N-acetyl-D-mannosamine 6-phosphate(2-) + ADP + H+ in the cytosol. N-Acetyl-D-Mannosamine Kinase (EC 2.7.1.60), encoded by ECSTECH18_RS10240. Rhea 25256; KEGG R02705; MetaNetX MNXR95805.
- N-acetyl-D-mannosamine 6-phosphate(2-) <=> N-acetyl-D-glucosamine 6-phosphate(2-) in the cytosol. N-acetylmannosamine 6-phosphate epimerase (EC 5.1.3.9), encoded by ECSTECH18_RS10245. MetaNetX MNXR81674.
- N-acetyl-D-glucosamine 6-phosphate(2-) + H2O => Acetate + D-Glucosamine 6-phosphate in the cytosol. N-Acetylglucosamine-6-Phosphate Deacetylase (EC 3.5.1.25), encoded by ECSTECH18_RS12085. Rhea 22939; KEGG R02059; MetaNetX MNXR95528.
- D-Glucosamine 6-phosphate + H2O => D-Fructose 6-phosphate + Ammonium in the cytosol. Glucosamine-6-Phosphate Deaminase (EC 3.5.99.6), encoded by ECSTECH18_RS12090. Rhea 12175; KEGG R00765; MetaNetX MNXR99905.
- D-Fructose 6-phosphate + L-glutamine => D-Glucosamine 6-phosphate + L-glutamate in the cytosol. Glutamine-Fructose-6-Phosphate Transaminase (EC 2.6.1.16), encoded by 754088.3.4486.peg. MetaNetX MNXR100107.
- H2O + UDP-N-acetyl-alpha-D-glucosamine(2-) <=> N-acetyl-D-mannosamine + H+ + UDP in the cytosol. UDP-N-acetyl-D-glucosamine 2-epimerase (Hydrolysis) (EC 3.2.1.183, 5.1.3.14, 5.1.3.7), encoded by ECSTECH18_RS18310. KEGG R00414; MetaNetX MNXR105025.
- N-Acetyl-D-glucosamine 1-phosphate + H+ + UTP => Diphosphate + UDP-N-acetyl-alpha-D-glucosamine(2-) in the cytosol. UDP-N-Acetylglucosamine Diphosphorylase (EC 2.7.7.23), encoded by 754088.3.4487_5_4.peg. MetaNetX MNXR105033.
- UDP-N-acetyl-alpha-D-glucosamine(2-) <=> UDP-N-acetyl-D-mannosamine in the cytosol. UDP-N-acetylglucosamine 2-epimerase (EC 5.1.3.14), encoded by ECSTECH18_RS18310. MetaNetX MNXR55976.
- H2O + 2 NAD+ + UDP-N-acetyl-D-mannosamine => 3 H+ + 2 NADH + UDP-N-acetyl-D-mannosaminouronate in the cytosol. UDP-N-acetyl-D-mannosamine oxidoreductase (EC 1.1.1.336), encoded by ECSTECH18_RS18315. MetaNetX MNXR55975.
- UDP-N-acetyl-alpha-D-glucosamine(2-) <=> UDP-N-acetyl-D-galactosamine(2-) in the cytosol. UDP-N-Acetylglucosamine 4-Epimerase (EC 5.1.3.7), encoded by ECSTECH18_RS00740 or (ECSTECH18_RS16920 or ECSTECH18_RS00740). MetaNetX MNXR55978.
- (R)-3-Hydroxytetradecanoyl-[acyl-carrier protein] + UDP-N-acetyl-alpha-D-glucosamine(2-) <=> acyl carrier protein + UDP-3-O-(3-hydroxytetradecanoyl)-N-acetylglucosamine in the cytosol. UDP-N-acetylglucosamine acyltransferase (EC 2.3.1.129), encoded by ECSTECH18_RS14755. MetaNetX MNXR38095.
- Phosphoenolpyruvate + UDP-N-acetyl-alpha-D-glucosamine(2-) <=> phosphate + UDP-N-acetyl-3-O-(1-carboxyvinyl)-D-glucosamine in the cytosol. UDP-N-acetylglucosamine 1-carboxyvinyltransferase (EC 2.5.1.7), encoded by ECSTECH18_RS10095. MetaNetX MNXR55980.

Subsystem: Aminosugar metabolism